Biosynthesis of secondary metabolites - Streptomyces solicathayae (part 1 of 2)
KEGG pathway ssli01110
Organism: Streptomyces solicathayae (Prokaryotes > Bacteria > Actinomycetota > Streptomyces)
The steps and any description are KEGG's general ones. This genome's genes are matched to them by orthology.
Only part of this genome's gene assignments is listed here.
Class: Pathway map

Valine/isoleucine biosynthesis, pyruvate => valine / 2-oxobutanoate => isoleucine (module M00019, complete in this genome):
(1) Pyruvate <=> (S)-2-Acetolactate. (S)-2-Acetolactate + CO2 <=> 2 Pyruvate (R00226, EC 2.2.1.6). Catalysed by acetolactate synthase I/III small subunit: ilvN (R2D22_11140).
(2) (S)-2-Acetolactate <=> 3-Hydroxy-3-methyl-2-oxobutanoic acid (R05071, EC 1.1.1.86). Catalysed by ketol-acid reductoisomerase: ilvC (R2D22_11135).
(3) 3-Hydroxy-3-methyl-2-oxobutanoic acid <=> (R)-2,3-Dihydroxy-3-methylbutanoate. (R)-2,3-Dihydroxy-3-methylbutanoate + NADP+ <=> 3-Hydroxy-3-methyl-2-oxobutanoic acid + NADPH + H+ (R04440, EC 1.1.1.86). Catalysed by ketol-acid reductoisomerase: ilvC.
Alternative to steps 2-3: (S)-2-Acetolactate => (R)-2,3-Dihydroxy-3-methylbutanoate. (R)-2,3-Dihydroxy-3-methylbutanoate + NADP+ <=> (S)-2-Acetolactate + NADPH + H+ (R04439, EC 1.1.1.86). Catalysed by ketol-acid reductoisomerase: ilvC.
(4) (R)-2,3-Dihydroxy-3-methylbutanoate <=> 3-Methyl-2-oxobutanoic acid. (R)-2,3-Dihydroxy-3-methylbutanoate <=> 3-Methyl-2-oxobutanoic acid + H2O (R04441, EC 4.2.1.9). Catalysed by dihydroxy-acid dehydratase: ilvD (R2D22_16365).
(5) 3-Methyl-2-oxobutanoic acid <=> L-Valine. Reaction R01214.
(6) New starting compound: 2-Oxobutanoate <=> (S)-2-Aceto-2-hydroxybutanoate. Pyruvate + 2-Oxobutanoate <=> (S)-2-Aceto-2-hydroxybutanoate + CO2 (R08648, EC 2.2.1.6). Catalysed by acetolactate synthase I/III small subunit: ilvN.
(7) (S)-2-Aceto-2-hydroxybutanoate <=> (R)-3-Hydroxy-3-methyl-2-oxopentanoate (R05069, EC 1.1.1.86). Catalysed by ketol-acid reductoisomerase: ilvC.
(8) (R)-3-Hydroxy-3-methyl-2-oxopentanoate <=> (R)-2,3-Dihydroxy-3-methylpentanoate. (R)-2,3-Dihydroxy-3-methylpentanoate + NADP+ <=> (R)-3-Hydroxy-3-methyl-2-oxopentanoate + NADPH + H+ (R05068, EC 1.1.1.86). Catalysed by ketol-acid reductoisomerase: ilvC.
(9) (R)-2,3-Dihydroxy-3-methylpentanoate <=> (S)-3-Methyl-2-oxopentanoic acid. (R)-2,3-Dihydroxy-3-methylpentanoate <=> (S)-3-Methyl-2-oxopentanoic acid + H2O (R05070, EC 4.2.1.9). Catalysed by dihydroxy-acid dehydratase: ilvD.
(10) (S)-3-Methyl-2-oxopentanoic acid <=> L-Isoleucine. Reaction R02199.

Histidine biosynthesis, PRPP => histidine (module M00026, complete in this genome):
(1) 5-Phospho-alpha-D-ribose 1-diphosphate <=> 1-(5-Phospho-D-ribosyl)-ATP. 1-(5-Phospho-D-ribosyl)-ATP + Diphosphate <=> ATP + 5-Phospho-alpha-D-ribose 1-diphosphate (R01071, EC 2.4.2.17). Catalysed by ATP phosphoribosyltransferase: hisG (R2D22_30910).
(2) 1-(5-Phospho-D-ribosyl)-ATP <=> Phosphoribosyl-AMP. Reaction R04035.
(3) Phosphoribosyl-AMP <=> 5-(5-Phospho-D-ribosylaminoformimino)-1-(5-phosphoribosyl)-imidazole-4-carboxamide. Phosphoribosyl-AMP + H2O <=> 5-(5-Phospho-D-ribosylaminoformimino)-1-(5-phosphoribosyl)-imidazole-4-carboxamide (R04037, EC 3.5.4.19). Catalysed by phosphoribosyl-AMP cyclohydrolase: hisI (R2D22_27495).
(4) 5-(5-Phospho-D-ribosylaminoformimino)-1-(5-phosphoribosyl)-imidazole-4-carboxamide <=> N-(5'-Phospho-D-1'-ribulosylformimino)-5-amino-1-(5''-phospho-D-ribosyl)-4-imidazolecarboxamide. Reaction R04640.
(5) N-(5'-Phospho-D-1'-ribulosylformimino)-5-amino-1-(5''-phospho-D-ribosyl)-4-imidazolecarboxamide <=> D-erythro-1-(Imidazol-4-yl)glycerol 3-phosphate. N-(5'-Phospho-D-1'-ribulosylformimino)-5-amino-1-(5''-phospho-D-ribosyl)-4-imidazolecarboxamide + L-Glutamine <=> D-erythro-1-(Imidazol-4-yl)glycerol 3-phosphate + 1-(5'-Phosphoribosyl)-5-amino-4-imidazolecarboxamide + L-Glutamate (R04558, EC 4.3.2.10). Catalysed by imidazole glycerol-phosphate synthase subunit HisF: hisF (R2D22_27475); imidazole glycerol-phosphate synthase subunit HisH: hisH (R2D22_27460).
(6) D-erythro-1-(Imidazol-4-yl)glycerol 3-phosphate <=> 3-(Imidazol-4-yl)-2-oxopropyl phosphate. Reaction R03457.
(7) 3-(Imidazol-4-yl)-2-oxopropyl phosphate <=> L-Histidinol phosphate. Reaction R03243.
(8) L-Histidinol phosphate <=> L-Histidinol. L-Histidinol phosphate + H2O <=> L-Histidinol + Orthophosphate (R03013, EC 3.1.3.15). Catalysed by histidinol-phosphatase: hisN (R2D22_12475).
(9) L-Histidinol <=> L-Histidinal. L-Histidinol + NAD+ <=> L-Histidinal + NADH + H+ (R03012, EC 1.1.1.23). Catalysed by histidinol dehydrogenase: hisD (R2D22_27440).
(10) L-Histidinal <=> L-Histidine. L-Histidinal + H2O + NAD+ <=> L-Histidine + NADH + H+ (R01163, EC 1.1.1.23). Catalysed by histidinol dehydrogenase: hisD.

C5 isoprenoid biosynthesis, non-mevalonate pathway (module M00096, complete in this genome):
(1) D-Glyceraldehyde 3-phosphate + Pyruvate <=> 1-Deoxy-D-xylulose 5-phosphate. Pyruvate + D-Glyceraldehyde 3-phosphate <=> 1-Deoxy-D-xylulose 5-phosphate + CO2 (R05636, EC 2.2.1.7). Catalysed by 1-deoxy-D-xylulose-5-phosphate synthase: dxs (R2D22_06105), dxs (R2D22_08960).
(2) 1-Deoxy-D-xylulose 5-phosphate <=> 2-C-Methyl-D-erythritol 4-phosphate. 2-C-Methyl-D-erythritol 4-phosphate + NADP+ <=> 1-Deoxy-D-xylulose 5-phosphate + NADPH + H+ (R05688, EC 1.1.1.267). Catalysed by 1-deoxy-D-xylulose-5-phosphate reductoisomerase: dxr (R2D22_10365).
(3) 2-C-Methyl-D-erythritol 4-phosphate <=> 4-(Cytidine 5'-diphospho)-2-C-methyl-D-erythritol. Reaction R05633.
(4) 4-(Cytidine 5'-diphospho)-2-C-methyl-D-erythritol <=> 2-Phospho-4-(cytidine 5'-diphospho)-2-C-methyl-D-erythritol. Reaction R05634.
(5) 2-Phospho-4-(cytidine 5'-diphospho)-2-C-methyl-D-erythritol <=> 2-C-Methyl-D-erythritol 2,4-cyclodiphosphate. 2-Phospho-4-(cytidine 5'-diphospho)-2-C-methyl-D-erythritol <=> 2-C-Methyl-D-erythritol 2,4-cyclodiphosphate + CMP (R05637, EC 4.6.1.12). Catalysed by 2-C-methyl-D-erythritol 2,4-cyclodiphosphate synthase: ispF (R2D22_20200).
(6) 2-C-Methyl-D-erythritol 2,4-cyclodiphosphate <=> 1-Hydroxy-2-methyl-2-butenyl 4-diphosphate. 2-C-Methyl-D-erythritol 2,4-cyclodiphosphate + 2 Reduced ferredoxin <=> 1-Hydroxy-2-methyl-2-butenyl 4-diphosphate + H2O + 2 Oxidized ferredoxin (R08689, EC 1.17.7.1). Catalysed by (E)-4-hydroxy-3-methylbut-2-enyl-diphosphate synthase: ispG (R2D22_06110), ispG (R2D22_10355). Alternatively: 1-Hydroxy-2-methyl-2-butenyl 4-diphosphate + H2O + Oxidized flavodoxin <=> 2-C-Methyl-D-erythritol 2,4-cyclodiphosphate + Reduced flavodoxin (R10859, EC 1.17.7.3). Catalysed by (E)-4-hydroxy-3-methylbut-2-enyl-diphosphate synthase: ispG.
(7) 1-Hydroxy-2-methyl-2-butenyl 4-diphosphate <=> Isopentenyl diphosphate. Reaction R05884.
(8) Isopentenyl diphosphate <=> Dimethylallyl diphosphate (R01123, EC 5.3.3.2). Catalysed by isopentenyl-diphosphate Delta-isomerase: idi (R2D22_06205).

Heme biosynthesis, plants and bacteria, glutamate => heme (module M00121, complete in this genome):
(1) L-Glutamate <=> L-Glutamyl-tRNA(Glu). tRNA(Glu) + L-Glutamate + ATP <=> L-Glutamyl-tRNA(Glu) + Diphosphate + AMP (R05578, EC 6.1.1.17). Catalysed by glutamyl-tRNA synthetase: gltX (R2D22_10920).
(2) L-Glutamyl-tRNA(Glu) <=> (S)-4-Amino-5-oxopentanoate. Reaction R04109.
(3) (S)-4-Amino-5-oxopentanoate <=> 5-Aminolevulinate. Reaction R02272.
(4) 5-Aminolevulinate <=> Porphobilinogen. 2 5-Aminolevulinate <=> Porphobilinogen + 2 H2O (R00036, EC 4.2.1.24). Catalysed by porphobilinogen synthase: hemB (R2D22_16215).
(5) Porphobilinogen <=> Hydroxymethylbilane. 4 Porphobilinogen + H2O <=> Hydroxymethylbilane + 4 Ammonia (R00084, EC 2.5.1.61). Catalysed by hydroxymethylbilane synthase: hemC (R2D22_16225).
(6) Hydroxymethylbilane <=> Uroporphyrinogen III. Reaction R03165.
(7) Uroporphyrinogen III <=> Coproporphyrinogen III. Uroporphyrinogen III <=> Coproporphyrinogen III + 4 CO2 (R03197, EC 4.1.1.37). Catalysed by uroporphyrinogen decarboxylase: hemE (R2D22_08870).
(8) Coproporphyrinogen III <=> Protoporphyrinogen IX. Reaction R03220 or R06895.
(9) Protoporphyrinogen IX <=> Protoporphyrin. Protoporphyrinogen IX + 3 Oxygen <=> Protoporphyrin + 3 Hydrogen peroxide (R03222, EC 1.3.3.4). Catalysed by protoporphyrinogen/coproporphyrinogen III oxidase: hemG (R2D22_08850).
(10) Protoporphyrin <=> Heme. Reaction R00310.

Ornithine-ammonia cycle (module M00978, complete in this genome):
(1) Ammonia <=> L-Glutamine. Reaction R00253.
(2) L-Glutamine <=> Carbamoyl phosphate. 2 ATP + L-Glutamine + HCO3- + H2O <=> 2 ADP + Orthophosphate + L-Glutamate + Carbamoyl phosphate (R00575, EC 6.3.5.5). Catalysed by carbamoyl-phosphate synthase large subunit: carB (R2D22_30735); carbamoyl-phosphate synthase small subunit: carA (R2D22_30730).
(3) Carbamoyl phosphate <=> L-Citrulline. Carbamoyl phosphate + L-Ornithine <=> Orthophosphate + L-Citrulline (R01398, EC 2.1.3.3). Catalysed by ornithine carbamoyltransferase: argF (R2D22_09070).
(4) L-Citrulline <=> N-(L-Arginino)succinate. ATP + L-Citrulline + L-Aspartate <=> AMP + Diphosphate + N-(L-Arginino)succinate (R01954, EC 6.3.4.5). Catalysed by argininosuccinate synthase: argG (R2D22_05780).
(5) N-(L-Arginino)succinate <=> L-Arginine. N-(L-Arginino)succinate <=> Fumarate + L-Arginine (R01086, EC 4.3.2.1). Catalysed by argininosuccinate lyase: argH (R2D22_30245).
(6) L-Arginine <=> CO2 + Ammonia. Reaction R13308.

C10-C20 isoprenoid biosynthesis, bacteria (module M00364, complete in this genome):
(1) Dimethylallyl diphosphate + Isopentenyl diphosphate <=> Geranyl diphosphate. Dimethylallyl diphosphate + Isopentenyl diphosphate <=> Diphosphate + Geranyl diphosphate (R01658, EC 2.5.1.1). Catalysed by geranylgeranyl diphosphate synthase, type I: R2D22_06130.
(2) Geranyl diphosphate + Isopentenyl diphosphate <=> trans,trans-Farnesyl diphosphate. Geranyl diphosphate + Isopentenyl diphosphate <=> Diphosphate + trans,trans-Farnesyl diphosphate (R02003, EC 2.5.1.10). Catalysed by geranylgeranyl diphosphate synthase, type I: R2D22_06130.
(3) trans,trans-Farnesyl diphosphate + Isopentenyl diphosphate <=> Geranylgeranyl diphosphate. trans,trans-Farnesyl diphosphate + Isopentenyl diphosphate <=> Diphosphate + Geranylgeranyl diphosphate (R02061, EC 2.5.1.29). Catalysed by geranylgeranyl diphosphate synthase, type I: R2D22_06130.

Leucine biosynthesis, 2-oxoisovalerate => 2-oxoisocaproate (module M00432, complete in this genome):
(1) 3-Methyl-2-oxobutanoic acid + Acetyl-CoA <=> alpha-Isopropylmalate. alpha-Isopropylmalate + CoA <=> Acetyl-CoA + 3-Methyl-2-oxobutanoic acid + H2O (R01213, EC 2.3.3.13). Catalysed by 2-isopropylmalate synthase: cimA (R2D22_11015), leuA (R2D22_25005).
(2) alpha-Isopropylmalate <=> (2R,3S)-3-Isopropylmalate. alpha-Isopropylmalate <=> 2-Isopropylmaleate + H2O (R03968, EC 4.2.1.33). Catalysed by 3-isopropylmalate/(R)-2-methylmalate dehydratase large subunit: leuC (R2D22_10875); 3-isopropylmalate/(R)-2-methylmalate dehydratase small subunit: leuD (R2D22_10870). Then: (2R,3S)-3-Isopropylmalate <=> 2-Isopropylmaleate + H2O (R04001, EC 4.2.1.33). Catalysed by 3-isopropylmalate/(R)-2-methylmalate dehydratase large subunit: leuC; 3-isopropylmalate/(R)-2-methylmalate dehydratase small subunit: leuD.
(3) (2R,3S)-3-Isopropylmalate => 4-Methyl-2-oxopentanoate. Reaction R04426 then R01652.

Lysine biosynthesis, DAP aminotransferase pathway, aspartate => lysine (module M00527, partly present):
(1) L-Aspartate <=> 4-Phospho-L-aspartate. Reaction R00480.
(2) 4-Phospho-L-aspartate <=> L-Aspartate 4-semialdehyde. Reaction R02291.
(3) L-Aspartate 4-semialdehyde <=> (2S,4S)-4-Hydroxy-2,3,4,5-tetrahydrodipicolinate. L-Aspartate 4-semialdehyde + Pyruvate <=> (2S,4S)-4-Hydroxy-2,3,4,5-tetrahydrodipicolinate + H2O (R10147, EC 4.3.3.7). Catalysed by 4-hydroxy-tetrahydrodipicolinate synthase: dapA (R2D22_10135), dapA (R2D22_28425).
(4) (2S,4S)-4-Hydroxy-2,3,4,5-tetrahydrodipicolinate <=> 2,3,4,5-Tetrahydrodipicolinate. 2,3,4,5-Tetrahydrodipicolinate + NAD+ + H2O <=> (2S,4S)-4-Hydroxy-2,3,4,5-tetrahydrodipicolinate + NADH + H+ (R04198, EC 1.17.1.8). Catalysed by 4-hydroxy-tetrahydrodipicolinate reductase: dapB (R2D22_10160). Alternatively: 2,3,4,5-Tetrahydrodipicolinate + NADP+ + H2O <=> (2S,4S)-4-Hydroxy-2,3,4,5-tetrahydrodipicolinate + NADPH + H+ (R04199, EC 1.17.1.8). Catalysed by 4-hydroxy-tetrahydrodipicolinate reductase: dapB.
(5) 2,3,4,5-Tetrahydrodipicolinate <=> LL-2,6-Diaminoheptanedioate. Reaction R07613.
(6) LL-2,6-Diaminoheptanedioate <=> meso-2,6-Diaminoheptanedioate (R02735, EC 5.1.1.7). Catalysed by diaminopimelate epimerase: dapF (R2D22_09895).
(7) meso-2,6-Diaminoheptanedioate <=> L-Lysine. meso-2,6-Diaminoheptanedioate <=> L-Lysine + CO2 (R00451, EC 4.1.1.20). Catalysed by diaminopimelate decarboxylase: lysA (R2D22_11940).

Shikimate pathway, phosphoenolpyruvate + erythrose-4P => chorismate (module M00022, partly present):
(1) Phosphoenolpyruvate + D-Erythrose 4-phosphate <=> 2-Dehydro-3-deoxy-D-arabino-heptonate 7-phosphate. Phosphoenolpyruvate + D-Erythrose 4-phosphate + H2O <=> 2-Dehydro-3-deoxy-D-arabino-heptonate 7-phosphate + Orthophosphate (R01826, EC 2.5.1.54). Catalysed by 3-deoxy-7-phosphoheptulonate synthase: R2D22_09370, R2D22_27100.
(2) 2-Dehydro-3-deoxy-D-arabino-heptonate 7-phosphate <=> 3-Dehydroquinate. 2-Dehydro-3-deoxy-D-arabino-heptonate 7-phosphate <=> 3-Dehydroquinate + Orthophosphate (R03083, EC 4.2.3.4). Catalysed by 3-dehydroquinate synthase: aroB (R2D22_30675).
(3) 3-Dehydroquinate <=> 3-Dehydroshikimate. 3-Dehydroquinate <=> 3-Dehydroshikimate + H2O (R03084, EC 4.2.1.10). Catalysed by 3-dehydroquinate dehydratase II: aroQ (R2D22_30680).
(4) 3-Dehydroshikimate <=> Shikimate. Reaction R02413.
(5) Shikimate <=> Shikimate 3-phosphate. Reaction R02412.
(6) Shikimate 3-phosphate <=> 5-O-(1-Carboxyvinyl)-3-phosphoshikimate. Phosphoenolpyruvate + Shikimate 3-phosphate <=> Orthophosphate + 5-O-(1-Carboxyvinyl)-3-phosphoshikimate (R03460, EC 2.5.1.19). Catalysed by 3-phosphoshikimate 1-carboxyvinyltransferase: aroA (R2D22_10375), aroA (R2D22_12455).
(7) 5-O-(1-Carboxyvinyl)-3-phosphoshikimate <=> Chorismate. 5-O-(1-Carboxyvinyl)-3-phosphoshikimate <=> Chorismate + Orthophosphate (R01714, EC 4.2.3.5). Catalysed by chorismate synthase: aroC (R2D22_30665).

Siroheme biosynthesis, glutamyl-tRNA => siroheme (module M00846, partly present):
(1) L-Glutamyl-tRNA(Glu) <=> (S)-4-Amino-5-oxopentanoate. Reaction R04109.
(2) (S)-4-Amino-5-oxopentanoate <=> 5-Aminolevulinate. Reaction R02272.
(3) 5-Aminolevulinate <=> Porphobilinogen. Reaction R00036 (hemB), as in step 4 of module M00121.
(4) Porphobilinogen <=> Hydroxymethylbilane. Reaction R00084 (hemC), as in step 5 of module M00121.
(5) Hydroxymethylbilane <=> Uroporphyrinogen III. Reaction R03165.
(6) Uroporphyrinogen III <=> Precorrin 2. 2 S-Adenosyl-L-methionine + Uroporphyrinogen III <=> 2 S-Adenosyl-L-homocysteine + Precorrin 2 (R03194, EC 2.1.1.107). Catalysed by uroporphyrin-III C-methyltransferase / precorrin-2 dehydrogenase / sirohydrochlorin ferrochelatase: cobA (R2D22_30330).
(7) Precorrin 2 <=> Sirohydrochlorin. Precorrin 2 + NAD+ <=> Sirohydrochlorin + NADH + H+ (R03947, EC 1.3.1.76). Catalysed by uroporphyrin-III C-methyltransferase / precorrin-2 dehydrogenase / sirohydrochlorin ferrochelatase: cobA.
(8) Sirohydrochlorin <=> Siroheme. Siroheme + 2 H+ <=> Fe2+ + Sirohydrochlorin (R02864, EC 4.99.1.4). Catalysed by uroporphyrin-III C-methyltransferase / precorrin-2 dehydrogenase / sirohydrochlorin ferrochelatase: cobA.

Trehalose biosynthesis, D-glucose-1P => trehalose (module M00565, partly present):
(1) D-Glucose 1-phosphate <=> ADP-glucose. Reaction R00948.
(2) ADP-glucose <=> Amylose. Reaction R02421.
(3) Amylose <=> Starch (R02110, EC 2.4.1.18). Catalysed by 1,4-alpha-glucan branching enzyme: glgB (R2D22_11475).
(4) Starch <=> Maltodextrin. Starch + n H2O <=> (n+1) Maltodextrin (R11261, EC 3.2.1.68). Catalysed by isoamylase: glgX (R2D22_08420), glgX (R2D22_11400).
(5) Maltodextrin <=> 1-alpha-D-[(1->4)-alpha-D-Glucosyl](n-1)-alpha-D-glucopyranoside (R01824, EC 5.4.99.15). Catalysed by (1->4)-alpha-D-glucan 1-alpha-D-glucosylmutase: treY (R2D22_08425).
(6) 1-alpha-D-[(1->4)-alpha-D-Glucosyl](n-1)-alpha-D-glucopyranoside <=> alpha,alpha-Trehalose. 1-alpha-D-[(1->4)-alpha-D-Glucosyl](n-1)-alpha-D-glucopyranoside + H2O <=> alpha,alpha-Trehalose + Maltodextrin (R11256, EC 3.2.1.141). Catalysed by maltooligosyltrehalose trehalohydrolase: treZ (R2D22_08465).

Phenylalanine biosynthesis, chorismate => phenylpyruvate => phenylalanine (module M00024, partly present):
(1) Chorismate <=> Prephenate (R01715, EC 5.4.99.5). Catalysed by chorismate mutase: aroH (R2D22_29160).
(2) Prephenate <=> Phenylpyruvate. Prephenate <=> Phenylpyruvate + H2O + CO2 (R01373, EC 4.2.1.51). Catalysed by prephenate dehydratase: pheA (R2D22_18830).
(3) Phenylpyruvate <=> L-Phenylalanine. L-Phenylalanine + 2-Oxoglutarate <=> Phenylpyruvate + L-Glutamate (R00694, EC 2.6.1.1). Catalysed by aspartate aminotransferase: R2D22_15350.

Pantothenate biosynthesis, valine/L-aspartate => pantothenate (module M00119, partly present):
(1) L-Valine <=> 3-Methyl-2-oxobutanoic acid. Reaction R01214.
(2) 3-Methyl-2-oxobutanoic acid <=> 2-Dehydropantoate. 5,10-Methylenetetrahydrofolate + 3-Methyl-2-oxobutanoic acid + H2O <=> Tetrahydrofolate + 2-Dehydropantoate (R01226, EC 2.1.2.11). Catalysed by 3-methyl-2-oxobutanoate hydroxymethyltransferase: panB (R2D22_26390).
(3) 2-Dehydropantoate <=> (R)-Pantoate. Reaction R02472.
(4) New starting compound: L-Aspartate <=> beta-Alanine. L-Aspartate <=> beta-Alanine + CO2 (R00489, EC 4.1.1.11). Catalysed by aspartate 1-decarboxylase: R2D22_04850.
(5) (R)-Pantoate + beta-Alanine <=> Pantothenate. ATP + (R)-Pantoate + beta-Alanine <=> AMP + Diphosphate + Pantothenate (R02473, EC 6.3.2.1). Catalysed by pantoate--beta-alanine ligase: panC (R2D22_16515).

Ergothioneine biosynthesis, bacteria, histidine => ergothioneine (module M01062, partly present):
(1) L-Glutamate + L-Cysteine => gamma-L-Glutamyl-L-cysteine. ATP + L-Glutamate + L-Cysteine <=> ADP + Orthophosphate + gamma-L-Glutamyl-L-cysteine (R00894, EC 6.3.2.2). Catalysed by glutamate---cysteine ligase: egtA (R2D22_04590).
(2) New starting compound: L-Histidine => Hercynine. L-Histidine + 3 S-Adenosyl-L-methionine + H+ <=> Hercynine + 3 S-Adenosyl-L-homocysteine (R01169, EC 2.1.1.44). Catalysed by L-histidine Nalpha-methyltransferase: egtD (R2D22_04605).
(3) gamma-L-Glutamyl-L-cysteine + Hercynine => gamma-L-Glutamyl-S-(hercyn-2-yl)-L-cysteine S-oxide. Hercynine + gamma-L-Glutamyl-L-cysteine + Oxygen <=> gamma-L-Glutamyl-S-(hercyn-2-yl)-L-cysteine S-oxide + H2O (R11013, EC 1.14.99.50). Catalysed by gamma-glutamyl hercynylcysteine S-oxide synthase: egtB (R2D22_04595).
(4) gamma-L-Glutamyl-S-(hercyn-2-yl)-L-cysteine S-oxide => S-(Hercyn-2-yl)-L-cysteine S-oxide. gamma-L-Glutamyl-S-(hercyn-2-yl)-L-cysteine S-oxide + H2O <=> S-(Hercyn-2-yl)-L-cysteine S-oxide + L-Glutamate (R11021, EC 3.5.1.118). Catalysed by gamma-glutamyl hercynylcysteine S-oxide hydrolase: egtC (R2D22_04600).
(5) S-(Hercyn-2-yl)-L-cysteine S-oxide => Ergothioneine. Reaction R11023.

Further reactions:
3-Oxo-OPC8-CoA <=> OPC6-CoA. OPC6-CoA + Acetyl-CoA <=> CoA + 3-Oxo-OPC8-CoA (R07891, EC 2.3.1.16). Catalysed by acetyl-CoA acyltransferase: R2D22_31445.
3-Oxo-OPC6-CoA <=> OPC4-CoA. OPC4-CoA + Acetyl-CoA <=> CoA + 3-Oxo-OPC6-CoA (R07895, EC 2.3.1.16). Catalysed by acetyl-CoA acyltransferase: R2D22_31445.
3-Oxo-OPC4-CoA <=> (+)-7-Isojasmonic acid CoA. (+)-7-Isojasmonic acid CoA + Acetyl-CoA <=> CoA + 3-Oxo-OPC4-CoA (R07899, EC 2.3.1.16). Catalysed by acetyl-CoA acyltransferase: R2D22_31445.
Acetyl-CoA <=> Acetoacetyl-CoA. 2 Acetyl-CoA <=> CoA + Acetoacetyl-CoA (R00238, EC 2.3.1.16, 2.3.1.9). Catalysed by acetyl-CoA C-acetyltransferase: R2D22_34510; acetyl-CoA acyltransferase: R2D22_31445.
5-Methylphenazine-1-carboxylate <=> Pyocyanine. 5-Methylphenazine-1-carboxylate + NADH + Oxygen <=> Pyocyanine + NAD+ + CO2 + H2O (R11346, EC 1.14.13.218). Catalysed by 5-methylphenazine-1-carboxylate 1-monooxygenase: R2D22_09330.
2-Phosphoglycolate <=> Glycolate. 2-Phosphoglycolate + H2O <=> Glycolate + Orthophosphate (R01334, EC 3.1.3.18). Catalysed by phosphoglycolate phosphatase: R2D22_20665.
Glycolate + Oxygen <=> Glyoxylate + Hydrogen peroxide (R00475, EC 1.1.3.15). Catalysed by glycolate dehydrogenase FAD-linked subunit: R2D22_23140.
Hydrogen peroxide <=> Oxygen. 2 Hydrogen peroxide <=> Oxygen + 2 H2O (R00009, EC 1.11.1.6). Catalysed by catalase: R2D22_07580.
Glycine <=> L-Serine. 5,10-Methylenetetrahydrofolate + Glycine + H2O <=> Tetrahydrofolate + L-Serine (R00945, EC 2.1.2.1). Catalysed by glycine hydroxymethyltransferase: glyA (R2D22_11335), glyA (R2D22_11870), glyA (R2D22_14595).
Glycine <=> Ammonia. Glycine + Tetrahydrofolate + NAD+ <=> 5,10-Methylenetetrahydrofolate + Ammonia + CO2 + NADH + H+ (R01221, EC 1.4.1.27). Catalysed by glycine cleavage system P protein (glycine dehydrogenase): gcvP (R2D22_31250); dihydrolipoyl dehydrogenase: lpdA (R2D22_18810), lpdA (R2D22_26780); glycine cleavage system T protein (aminomethyltransferase): gcvT (R2D22_11325); glycine cleavage system H protein: gcvH (R2D22_11330).
GTP <=> 2,5-Diamino-6-(5-phospho-D-ribosylamino)pyrimidin-4(3H)-one. GTP + 4 H2O <=> Formate + 2,5-Diamino-6-(5-phospho-D-ribosylamino)pyrimidin-4(3H)-one + 2 Orthophosphate (R00425, EC 3.5.4.25). Catalysed by 3,4-dihydroxy 2-butanone 4-phosphate synthase / GTP cyclohydrolase II: R2D22_30895.
2,5-Diamino-6-(5-phospho-D-ribosylamino)pyrimidin-4(3H)-one <=> 5-Amino-6-(5'-phosphoribosylamino)uracil. 2,5-Diamino-6-(5-phospho-D-ribosylamino)pyrimidin-4(3H)-one + H2O <=> 5-Amino-6-(5'-phosphoribosylamino)uracil + Ammonia (R03459, EC 3.5.4.26). Catalysed by diaminohydroxyphosphoribosylaminopyrimidine deaminase / 5-amino-6-(5-phosphoribosylamino)uracil reductase: ribD (R2D22_30880).
5-Amino-6-(5'-phosphoribosylamino)uracil <=> 5-Amino-6-(5'-phospho-D-ribitylamino)uracil. 5-Amino-6-(5'-phospho-D-ribitylamino)uracil + NADP+ <=> 5-Amino-6-(5'-phosphoribosylamino)uracil + NADPH + H+ (R03458, EC 1.1.1.193). Catalysed by diaminohydroxyphosphoribosylaminopyrimidine deaminase / 5-amino-6-(5-phosphoribosylamino)uracil reductase: ribD.
D-Ribulose 5-phosphate <=> L-3,4-Dihydroxybutan-2-one 4-phosphate. D-Ribulose 5-phosphate <=> L-3,4-Dihydroxybutan-2-one 4-phosphate + Formate (R07281, EC 4.1.99.12). Catalysed by 3,4-dihydroxy 2-butanone 4-phosphate synthase / GTP cyclohydrolase II: R2D22_30895.
5-Amino-6-(1-D-ribitylamino)uracil + L-3,4-Dihydroxybutan-2-one 4-phosphate <=> 6,7-Dimethyl-8-(D-ribityl)lumazine. 5-Amino-6-(1-D-ribitylamino)uracil + L-3,4-Dihydroxybutan-2-one 4-phosphate <=> 6,7-Dimethyl-8-(D-ribityl)lumazine + 2 H2O + Orthophosphate (R04457, EC 2.5.1.78). Catalysed by 6,7-dimethyl-8-ribityllumazine synthase: ribH (R2D22_30900).
Demethylmenaquinol <=> Menaquinol. Demethylmenaquinol + S-Adenosyl-L-methionine <=> Menaquinol + S-Adenosyl-L-homocysteine (R09736, EC 2.1.1.163). Catalysed by demethylmenaquinone methyltransferase / 2-methoxy-6-polyprenyl-1,4-benzoquinol methylase: R2D22_15830.
4-Hydroxybenzoate + all-trans-Polyprenyl diphosphate <=> 4-Hydroxy-3-polyprenylbenzoate. all-trans-Polyprenyl diphosphate + 4-Hydroxybenzoate <=> 4-Hydroxy-3-polyprenylbenzoate + Diphosphate (R05000, EC 2.5.1.39). Catalysed by 4-hydroxybenzoate polyprenyltransferase: mqnP (R2D22_16005).
2-Methoxy-6-all-trans-polyprenyl-1,4-benzoquinol <=> 5-Methoxy-2-methyl-3-(all-trans-polyprenyl)benzene-1,4-diol. S-Adenosyl-L-methionine + 2-Methoxy-6-all-trans-polyprenyl-1,4-benzoquinol <=> S-Adenosyl-L-homocysteine + 5-Methoxy-2-methyl-3-(all-trans-polyprenyl)benzene-1,4-diol (R09737, EC 2.1.1.201). Catalysed by demethylmenaquinone methyltransferase / 2-methoxy-6-polyprenyl-1,4-benzoquinol methylase: R2D22_15830.
D-Fructose 6-phosphate <=> D-Mannose 6-phosphate. D-Mannose 6-phosphate <=> D-Fructose 6-phosphate (R00772, EC 5.3.1.8). Catalysed by mannose-6-phosphate isomerase: manA (R2D22_22715).
D-Mannose 6-phosphate <=> D-Mannose 1-phosphate (R01818, EC 5.4.2.8). Catalysed by phosphomannomutase: R2D22_14190.
Indoleglycerol phosphate <=> Indole. Indoleglycerol phosphate <=> Indole + D-Glyceraldehyde 3-phosphate (R02340, EC 4.2.1.20). Catalysed by tryptophan synthase alpha chain: trpA (R2D22_27535).
L-Methionine <=> S-Adenosyl-L-methionine. Orthophosphate + Diphosphate + S-Adenosyl-L-methionine <=> ATP + L-Methionine + H2O (R00177, EC 2.5.1.6). Catalysed by S-adenosylmethionine synthetase: metK (R2D22_30770).
Citrate <=> cis-Aconitate. Citrate <=> cis-Aconitate + H2O (R01325, EC 4.2.1.3). Catalysed by aconitate hydratase A / 2-methylisocitrate dehydratase: acnA (R2D22_09000).
cis-Aconitate <=> Isocitrate. Isocitrate <=> cis-Aconitate + H2O (R01900, EC 4.2.1.3). Catalysed by aconitate hydratase A / 2-methylisocitrate dehydratase: acnA.
(S)-Malate <=> Glyoxylate. (S)-Malate + CoA <=> Acetyl-CoA + H2O + Glyoxylate (R00472, EC 2.3.3.9). Catalysed by malate synthase: aceB (R2D22_07400).
Indoleglycerol phosphate <=> L-Tryptophan. L-Serine + Indoleglycerol phosphate <=> L-Tryptophan + D-Glyceraldehyde 3-phosphate + H2O (R02722, EC 4.2.1.20). Catalysed by tryptophan synthase alpha chain: trpA.
L-Homoserine <=> O-Phospho-L-homoserine. ATP + L-Homoserine <=> ADP + O-Phospho-L-homoserine (R01771, EC 2.7.1.39). Catalysed by homoserine kinase: thrB (R2D22_11925).
O-Phospho-L-homoserine <=> L-Threonine. O-Phospho-L-homoserine + H2O <=> L-Threonine + Orthophosphate (R01466, EC 4.2.3.1). Catalysed by threonine synthase: thrC (R2D22_11930), R2D22_34575.
